One subsystem of Results_151006_Anaerobic_0.25_iMM904_NADcorrected_1127_FTHFLm_g_m_n_c (tlawrence3/Tasmanian-Devil), a genome-scale metabolic model of Saccharomyces cerevisiae S288C: 15 reactions and 30 genes.
The model file names no subsystems; reactions are grouped by the subsystem or pathway that their identifiers have in BiGG, VMH, KEGG or MetaCyc, so a group may be only a fragment of its pathway.

reaction | equation | compartment | EC | gene rule | PMID
Aldehyde dehydrogenase  acetylaldehyde  NAD   mitochondrial | Acetaldehyde → Acetate | mitochondrion | 1.2.1.3, 1.2.1.5 | ALD4 [YOR374W] | -
Enolase | D Glycerate 2 phosphate ⇌ Phosphoenolpyruvate | cytosol | 4.2.1.11 | ERR2 [YPL281C] or ENO1 [YGR254W] or ENO2 [YHR174W] or ERR1 [YOR393W] or ERR3 [YMR323W] | -
Pyruvate kinase | Phosphoenolpyruvate → Pyruvate | cytosol | 2.7.1.40 | CDC19 [YAL038W] or PYK2 [YOR347C] | -
Glucose 6 phosphate isomerase | beta D glucose 6 phosphate ⇌ D Fructose 6 phosphate | cytosol | 5.3.1.9 | PGI1 [YBR196C] | -
Phosphofructokinase | D Fructose 6 phosphate → D Fructose 1 6 bisphosphate | cytosol | 2.7.1.11 | PFK1 [YGR240C] and PFK2 [YMR205C] | -
Fructose-bisphosphate aldolase | D Fructose 1 6 bisphosphate ⇌ Dihydroxyacetone_phosphate + Glyceraldehyde 3 phosphate | cytosol | 4.1.2.13 | FBA1 [YKL060C] | -
Triose-phosphate isomerase | Dihydroxyacetone_phosphate ⇌ Glyceraldehyde 3 phosphate | cytosol | 5.3.1.1 | TPI1 [YDR050C] | -
Glyceraldehyde-3-phosphate dehydrogenase | Glyceraldehyde 3 phosphate ⇌ 3 Phospho D glyceroyl phosphate | cytosol | 1.2.1.12, 1.2.1.59 | TDH1 [YJL052W] or TDH2 [YJR009C] or TDH3 [YGR192C] | -
Phosphoglycerate kinase | 3 Phospho D glycerate ⇌ 3 Phospho D glyceroyl phosphate | cytosol | 2.7.2.3 | PGK1 [YCR012W] | -
Glucose-6-phosphate isomerase | D Glucose 6 phosphate ⇌ D Fructose 6 phosphate | cytosol | 5.3.1.9 | PGI1 [YBR196C] | -
Glycogen phosphorylase | Glycogen → D Glucose 1 phosphate | cytosol | - | GPH1 [YPR160W] | -
Hexokinase (D-glucose:ATP) | D_Glucose → D Glucose 6 phosphate | cytosol | 2.7.1.1, 2.7.1.2 | HXK1 [YFR053C] or HXK2 [YGL253W] or GLK1 [YCL040W] | -
Malate dehydrogenase  peroxisomal | L_Malate ⇌ Oxaloacetate | peroxisome | 1.1.1.299, 1.1.1.37 | MDH3 [YDL078C] | -
Pyruvate dehydrogenase | Coenzyme_A + Pyruvate → Acetyl_CoA + CO2 | mitochondrion | 1.2.1, 1.2.1.51, 1.2.4.1 | (PDB1 [YBR221C] and PDA1 [YER178W]) and LAT1 [YNL071W] and LPD1 [YFL018C] and PDX1 [YGR193C] | -
Phosphoglycerate mutase | D Glycerate 2 phosphate ⇌ 3 Phospho D glycerate | cytosol | 5.4.2.1, 5.4.2.11, 5.4.2.12 | GPM1 [YKL152C] or GPM2 [YDL021W] or GPM3 [YOL056W] | -

Subsystem: Glycolysis / Gluconeogenesis